One subsystem of AGORA2 Bacillus mycoides VDM019, a genome-scale metabolic model of Bacillus mycoides VDM019, version 2.01: 17 reactions and 34 genes.

1. 3-aminobutyryl-CoA ammonia-lyase, EC 4.3.1.14
   L-3-Aminobutyryl-CoA + proton => crotonoyl-CoA(4-) + Ammonium  (cytosol)
   Genes: WP_002168690.1

2. Lysine biosynthesis AAA pathway 2/AcetylCoA to Lysine
   N2-Acetyl-L-aminoadipyl-delta-phosphate + Nicotinamide adenine dinucleotide phosphate - reduced => N2-Acetyl-L-aminoadipate semialdehyde + Nicotinamide adenine dinucleotide phosphate + hydrogenphosphate  (cytosol)
   Genes: IKK_RS17415 or WP_002014577.1 or WP_016126917.1 or IKK_RS10565

3. N2-(D-1-carboxylethyl)-L-lysine:NADP+ oxidoreductase (L-lysine-forming)
   Water + Lysopine + Nicotinamide adenine dinucleotide phosphate <=> proton + L-lysine + Nicotinamide adenine dinucleotide phosphate - reduced + Pyruvate  (cytosol)
   Genes: WP_016126458.1 or IKK_RS00565 or IKK_RS19380 or WP_002066991.1 or WP_002168136.1 or IKK_RS13470

4. Lysine 2,3-aminomutase (EC 5.4.3.2)
   L-lysine <=> (3S)-3,6-Diaminohexanoate  (cytosol)
   Genes: WP_002012651.1 or IKK_RS09990

5. lysine decarboxylase, EC 4.1.1.18
   proton + L-lysine => 1,5-Diaminopentane + Carbon dioxide  (cytosol)
   Genes: WP_002128878.1 or IKK_RS18495 or WP_016127594.1

6. L-lysine:oxygen 6-oxidoreductase (deaminating)
   Water + L-lysine + O2 => L-allysine + Hydrogen peroxide + Ammonium  (cytosol)
   Genes: IKK_RS12685

7. N6-(L-1,3-Dicarboxypropyl)-L-lysine:NAD+ oxidoreductase
   Water + Nicotinamide adenine dinucleotide + L-saccharopinate(1-) <=> L-allysine + L-glutamate + proton + Nicotinamide adenine dinucleotide - reduced  (cytosol)
   Genes: IKK_RS14780 or WP_002126167.1

8. L,L-diaminopimelate aminotransferase (irreversible)
   L-glutamate + Water + proton + 2,3,4,5-Tetrahydrodipicolinate => LL-2,6-Diaminoheptanedioate + 2-Oxoglutarate  (cytosol)
   Genes: 1053246.3.3869.peg

9. diaminopimelate epimerase, EC 5.1.1.7
   LL-2,6-Diaminoheptanedioate <=> meso-2,6-Diaminoheptanedioate  (cytosol)
   Genes: WP_002015893.1 or IKK_RS26410 or WP_002167507.1

10. diaminopimelate decarboxylase, EC 4.1.1.20
   meso-2,6-Diaminoheptanedioate + proton => Carbon dioxide + L-lysine  (cytosol)
   Genes: 1053246.3.2870_21.peg or 1053246.3.5982_21.peg

11. Acetyl-L,L-diaminopimelate aminotransferase, EC 2.6.1.-
   2-Oxoglutarate + N6-Acetyl-LL-2,6-diaminoheptanedioate <=> N Acetyl L 2 amino 6 oxopimelate + L-glutamate  (cytosol)
   Genes: 1053246.3.3868.peg

12. 4-hydroxy-tetrahydrodipicolinate synthase
   L-Aspartate 4-semialdehyde + Pyruvate <=> 4-hydroxy-tetrahydrodipicolinate + Water + proton  (cytosol)
   Genes: 1053246.3.3626.peg

13. 4-hydroxy-tetrahydrodipicolinate reductase
   4-hydroxy-tetrahydrodipicolinate + proton + Nicotinamide adenine dinucleotide - reduced <=> Water + Nicotinamide adenine dinucleotide + 2,3,4,5-Tetrahydrodipicolinate  (cytosol)
   Genes: 1053246.3.1409.peg

14. D-2,6-Diaminohexanoic acid 5,6-aminomutase
   D-lysine <=> 2,5-Diaminohexanoate  (cytosol)
   Genes: WP_002034163.1 or WP_002125067.1

15. N-acetyl-L,L-diaminopimelate deacetylase irreversible
   Water + N6-Acetyl-LL-2,6-diaminoheptanedioate => LL-2,6-Diaminoheptanedioate + Acetate  (cytosol)
   Genes: 1053246.3.5463_17.peg

16. D-Lysine:2-oxocarboxylate aminotransferase
   2-Oxocarboxylate + D-lysine <=> 6-amino-2-oxohexanoic acid + D-Amino acid + proton  (cytosol)
   Genes: WP_002184645.1 or WP_002127212.1

17. rxn01421
   2-oxoadipate(2-) + Nicotinamide adenine dinucleotide + Ammonium <=> 2-aminomuconate(2-) + Water + proton + Nicotinamide adenine dinucleotide - reduced  (cytosol)
   Genes: WP_002124887.1

Subsystem: Lysine metabolism